Organism: Saccharomyces cerevisiae S288C
Source: YMDB

Proteins
Probable 1-acyl-sn-glycerol-3-phosphate acyltransferase (SLC1, YDL052C, P33333); Glycerol-3-phosphate O-acyltransferase 1 (GPT1, YBL011W, P32784); Glycerol-3-phosphate O-acyltransferase 2 (GPT2, YKR067W, P36148); Lysophospholipid acyltransferase (ALE1, YOR175C, Q08548); CDP-diacylglycerol--glycerol-3-phosphate 3-phosphatidyltransferase (PGS1, YCL004W, P25578); Phosphatidate cytidylyltransferase (CDS1, YBR029C, P38221); Cardiolipin synthase (CRD1, YDL142C, Q07560); Lipase 5 (TGL5, YOR081C, Q12043); Lipase 4 (TGL4, YKR089C, P36165); Phosphatidylglycerophosphatase GEP4, mitochondrial (GEP4, YHR100C, P38812); Taz1p (N1NWI7); Cld1p (N1P9W4); Mitochondrial distribution and morphology protein 35 (MDM35, YKL053C-A, O60200); Mitochondrial distribution and morphology protein 10 (MDM10, YAL010C, P18409); Maintenance of mitochondrial morphology protein 1 (MMM1, YLL006W, P41800); Mitochondrial distribution and morphology protein 34 (MDM34, YGL219C, P53083); Phosphatidate cytidylyltransferase, mitochondrial (TAM41, YGR046W, P53230); Protein UPS1, mitochondrial (UPS1, YLR193C, Q05776); Lysophosphatidic acid:oleoyl-CoA acyltransferase 1 (LOA1, YPR139C, Q06508); Mitochondrial distribution and morphology protein 12 (MDM12, YOL009C, Q92328)

Metabolites
Coenzyme A; Glycerol 3-phosphate; Pyrophosphate; LPA(16:0/0:0); Cytidine triphosphate; Palmityl-CoA; Dihydroxyacetone phosphate; Cytidine monophosphate; NADPH; NADP; hexadec-2-enoyl-CoA; palmitoyl-CoA; hydron; water; phosphate; PA(12:0/16:1(9Z)); PA(16:0/16:1(9Z)); CL(12:0/16:1(9Z)/22:0/22:1(9Z)); 1-MLCL(0:0/16:0/16:0/16:0); 2-MLCL(16:0/16:0/16:0/0:0); CDP-DG(12:0/16:1(9Z)); CDP-DG(22:0/22:1(9Z)); PGP(16:0/16:0); PG(16:0/16:0); Glycerone phosphate

Reactions of these enzymes among the pathway's metabolites
1. PA(12:0/16:1(9Z)) + Hydrogen Ion + Cytidine triphosphate => Pyrophosphate + CDP-DG(12:0/16:1(9Z)); enzyme: Phosphatidate cytidylyltransferase (CDS1), Phosphatidate cytidylyltransferase, mitochondrial (TAM41)
2. CDP-DG(12:0/16:1(9Z)) + Glycerol 3-phosphate => PGP(16:0/16:0) + Hydrogen Ion + Cytidine monophosphate; enzyme: CDP-diacylglycerol--glycerol-3-phosphate 3-phosphatidyltransferase (PGS1)
3. PGP(16:0/16:0) + water => phosphate + PG(16:0/16:0); enzyme: Phosphatidylglycerophosphatase GEP4, mitochondrial (GEP4)
4. PG(16:0/16:0) + CDP-DG(22:0/22:1(9Z)) => Cytidine monophosphate + Hydrogen Ion + CL(12:0/16:1(9Z)/22:0/22:1(9Z)); enzyme: Cardiolipin synthase (CRD1)
5. CL(12:0/16:1(9Z)/22:0/22:1(9Z)) => 1-MLCL(0:0/16:0/16:0/16:0); enzyme: Cld1p (N1P9W4)
6. 2-MLCL(16:0/16:0/16:0/0:0) => CL(12:0/16:1(9Z)/22:0/22:1(9Z)); enzyme: Taz1p (N1NWI7)

Pathway: Cardiolipin Biosynthesis CL(12:0/16:1(9Z)/22:0/22:1(9Z)) (PW007897)